AGORA2 Streptococcus agalactiae BSU92: Nucleotide interconversion
Organism: Streptococcus agalactiae BSU92
70 reactions and 50 genes.

reaction | equation | compartment | EC | gene rule | PMID
2,3-Cyclic UMP 3-nucleotidohydrolase | 2,3-cyclic UMP(1-) + H2O → 3-UMP(2-) + H+ | cytosol | 3.1.4.16 | SAG0108_RS114480 or WP_000033919.1 | -
2,3-Cyclic CMP 3-nucleotidohydrolase | 2,3-Cyclic CMP + H2O → 3-cmp + H+ | cytosol | 3.1.4.16 | WP_000033919.1 or SAG0108_RS114480 | -
2,3-Cyclic AMP 3-nucleotidohydrolase | 2,3-Cyclic AMP + H2O → 3-AMP(2-) + H+ | cytosol | 3.1.4.16 | WP_000033919.1 or SAG0108_RS114480 | -
2,3-Cyclic GMP 3-nucleotidohydrolase | 2,3-Cyclic GMP + H2O → 3-GMP + H+ | cytosol | 3.1.4.16 | SAG0108_RS114480 or WP_000033919.1 | -
Adenylate Kinase | AMP + ATP ⇌ 2 ADP | cytosol | 2.7.4.3 | 1154832.3.588_17.peg | -
Adentylate Kinase (GTP) | AMP + GTP ⇌ ADP + GDP | cytosol | 2.7.4.10, 2.7.4.4 | 1154832.3.588_17.peg | -
Adenylate Cyclase | ATP → 3,5-cyclic AMP(1-) + Diphosphate | cytosol | 4.6.1.1 | (SAG0108_RS111895 or WP_000149081.1) or (SAG0108_RS111895 or WP_000149081.1) | -
ADPribose Diphosphatase | ADPribose + H2O → AMP + 2 H+ + alpha-D-Ribose 5-phosphate | cytosol | 3.6.1.13 | QOR44_RS07540 [WP_000344991.1] or SAG0108_RS112780 | -
3, 5-Bisphosphate Nucleotidase | H2O + adenosine 3,5-bismonophosphate(4-) → AMP + phosphate | cytosol | 3.1.3.7, 3.1.3.97 | - | -
ATPcytidine 5-Phosphotransferase | ATP + Cytidine → ADP + CMP + H+ | cytosol | 2.7.1.213, 2.7.1.48 | SAG0108_RS115780 or udk [WP_001227823.1] | -
cytidine kinase (GTP) | Cytidine + GTP → CMP + GDP + H+ | cytosol | 2.7.1.213, 2.7.1.48 | SAG0108_RS115780 or udk [WP_001227823.1] | -
Cytidylate Kinase (CMP) | ATP + CMP ⇌ ADP + CDP | cytosol | 2.7.4.14, 2.7.4.25 | WP_001084717.1 or SAG0108_RS119630 | -
adenylate kinase (CTP) | AMP + CTP ⇌ ADP + CDP | cytosol | - | 1154832.3.588_17.peg | -
Nucleoside-Diphosphate Kinase (ATP:CDP) | ATP + CDP ⇌ ADP + CTP | cytosol | 2.7.4.6 | SAG0108_RS115430 or WP_000438314.1 | -
ribonucleoside-triphosphate reductase (CTP) | CTP + Reduced thioredoxin → dCTP + H2O + Oxidized thioredoxin | cytosol | 1.17.4.2 | SAG0108_RS117355 | -
adenylate kinase (dCTP) | AMP + dCTP ⇌ ADP + dCDP | cytosol | - | 1154832.3.588_17.peg | -
Cytidylate Kinase (dCMP) | ATP + dCMP ⇌ ADP + dCDP | cytosol | 2.7.4.13, 2.7.4.14, 2.7.4.25 | SAG0108_RS119630 or WP_001084717.1 | -
Nucleoside-Diphosphate Kinase (ATP:dCDP) | ATP + dCDP ⇌ ADP + dCTP | cytosol | 2.7.4.6 | SAG0108_RS115430 or WP_000438314.1 | -
Ribonucleoside-Diphosphate Reductase (CDP) | CDP + Reduced thioredoxin → dCDP + H2O + Oxidized thioredoxin | cytosol | 1.17.4.1 | (SAG0108_RS119945 or SAG0108_RS115820) and (SAG0108_RS114485 or SAG0108_RS119950) and (SAG0108_RS119955 or SAG0108_RS115815) | -
Deoxyuridine Kinase (ATP:Deoxyuridine) | ATP + Deoxyuridine → ADP + dUMP + H+ | cytosol | 2.7.1.145, 2.7.1.21 | SAG0108_RS111810 or WP_000068112.1 | -
Thymidylate Synthase | dUMP + 5,10-Methylenetetrahydrofolate → 7,8-Dihydrofolate + dTMP | cytosol | 2.1.1.45 | 1154832.3.406_20.peg | -
DTMP Kinase | ATP + dTMP → ADP + dTDP | cytosol | 2.7.4.12, 2.7.4.13, 2.7.4.9 | SAG0108_RS112935 or WP_000715594.1 | -
adenylate kinase (dTTP) | AMP + dTTP ⇌ ADP + dTDP | cytosol | - | 1154832.3.588_17.peg | -
Nucleoside-Diphosphate Kinase (ATP:dTDP) | ATP + dTDP ⇌ ADP + dTTP | cytosol | 2.7.4.6 | SAG0108_RS115430 or WP_000438314.1 | -
ATP:dUMP Phosphotransferase | ATP + dUMP ⇌ ADP + dUDP | cytosol | 3.2.1.18 | (SAG0108_RS118035 or gmk [WP_000003861.1]) or WP_000715594.1 | -
adenylate kinase (dUTP) | AMP + dUTP ⇌ ADP + dUDP | cytosol | - | 1154832.3.588_17.peg | -
Nucleoside-Diphosphate Kinase (ATP:dUDP) | ATP + dUDP ⇌ ADP + dUTP | cytosol | 2.7.4.6 | SAG0108_RS115430 or WP_000438314.1 | -
Deoxyuridine Phosphorylase | Deoxyuridine + phosphate ⇌ 2-Deoxy-D-ribose 1-phosphate + uracil | cytosol | 2.4.2.1, 2.4.2.2, 2.4.2.3, 2.4.2.4 | (SAG0108_RS112320 or SAG0108_RS112310) or (WP_001866071.1 or WP_000173380.1 or deoD [WP_000022113.1]) | -
Nucleoside-Diphosphate Kinase (ATP:GDP) | ATP + GDP ⇌ ADP + GTP | cytosol | 2.7.4.6 | SAG0108_RS115430 or WP_000438314.1 | -
Nucleoside-Diphosphate Kinase (ATP:DIDP) | ATP + dIDP ⇌ ADP + dITP(4-) | cytosol | 2.7.4.6 | WP_000438314.1 | -
Nucleoside-Diphosphate Kinase (ATP:UDP) | ATP + UDP ⇌ ADP + UTP | cytosol | 2.7.4.6 | 1154832.3.1201_16.peg | -
CTP Synthase (NH3) | ATP + Ammonium + UTP → ADP + CTP + 2 H+ + phosphate | cytosol | 6.3.4.2 | SAG0108_RS115035 or (WP_000514047.1 or SAG0108_RS115125) | -
UTPcytidine 5-phosphotransferase | Cytidine + UTP → CMP + H+ + UDP | cytosol | 2.7.1.48 | SAG0108_RS115780 or udk [WP_001227823.1] | -
ribonucleoside-triphosphate reductase (UTP) | Reduced thioredoxin + UTP → dUTP + H2O + Oxidized thioredoxin | cytosol | 1.17.4.2 | SAG0108_RS117355 | -
Uridine triphosphate:AMP phosphotransferase | AMP + UTP ⇌ ADP + UDP | cytosol | 2.7.4.10 | 1154832.3.588_17.peg | -
ATP:nucleoside-phosphate phosphotransferase | ATP + Nucleoside phosphate ⇌ ADP + Nucleoside diphosphate | cytosol | - | gmk [WP_000003861.1] or SAG0108_RS118035 | -
5-Nucleotidase (AMP) | AMP + H2O → Adenosine + phosphate | cytosol | 3.1.3.5 | SAG0108_RS119360 | -
Adenosine Kinase | Adenosine + ATP → ADP + AMP + H+ | cytosol | 2.7.1.20, 2.7.1.74 | SAG0108_RS112580 or WP_000930245.1 | -
Purine-Nucleoside Phosphorylase (Adenosine) | Adenosine + phosphate ⇌ Adenine + alpha-D-Ribose 1-phosphate | cytosol | 2.4.2.1 | (SAG0108_RS112310 or SAG0108_RS112320) or (WP_001866071.1 or deoD [WP_000022113.1] or WP_000173380.1) | -
Purine-Nucleoside Phosphorylase (Xanthosine) | phosphate + xanthosine ⇌ alpha-D-Ribose 1-phosphate + Xanthine | cytosol | 2.4.2.-, 2.4.2.1 | (SAG0108_RS112310 or SAG0108_RS112320) or (WP_001866071.1 or deoD [WP_000022113.1] or WP_000173380.1) | -
Ribonucleoside-Diphosphate Reductase (ADP) | ADP + Reduced thioredoxin → dADP + H2O + Oxidized thioredoxin | cytosol | 1.17.4.1 | (SAG0108_RS119945 or SAG0108_RS115820) and (SAG0108_RS119955 or SAG0108_RS115815) and (SAG0108_RS114485 or SAG0108_RS119950) | -
adenylate kinase (dATP) | AMP + dATP ⇌ ADP + dADP | cytosol | - | 1154832.3.588_17.peg | -
guanylate kinase (GMPdATP) | dATP + GMP ⇌ dADP + GDP | cytosol | 2.7.4.8 | SAG0108_RS118035 or gmk [WP_000003861.1] | -
Nucleoside-Diphosphate Kinase (ATP:dADP) | ATP + dADP ⇌ ADP + dATP | cytosol | 2.7.4.6 | SAG0108_RS115430 or WP_000438314.1 | -
ATP:AMP Phosphotransferase Ec:2.7.4.11 | ATP + dAMP(2-) ⇌ ADP + dADP | cytosol | 2.7.4.11 | SAG0108_RS118375 or WP_001050420.1 | -
Ribonucleoside-Diphosphate Reductase (GDP) | GDP + Reduced thioredoxin → dGDP + H2O + Oxidized thioredoxin | cytosol | 1.17.4.1 | (SAG0108_RS119945 or SAG0108_RS115820) and (SAG0108_RS114485 or SAG0108_RS119950) and (SAG0108_RS115815 or SAG0108_RS119955) | -
adenylate kinase (dGTP) | AMP + dGTP ⇌ ADP + dGDP | cytosol | - | 1154832.3.588_17.peg | -
Deoxyguanylate Kinase (dGMP:ATP) | ATP + dGMP ⇌ ADP + dGDP | cytosol | 2.7.4.12, 2.7.4.13, 2.7.4.8 | (SAG0108_RS118035 or gmk [WP_000003861.1]) or (gmk [WP_000003861.1] or SAG0108_RS118035) | -
Nucleoside-Diphosphate Kinase (ATP:dGDP) | ATP + dGDP ⇌ ADP + dGTP | cytosol | 2.7.4.6 | SAG0108_RS115430 or WP_000438314.1 | -
Nucleoside triphosphate tripolyhydrolase | dGTP + H2O → Deoxyguanosine + triphosphate(5-) | cytosol | 3.1.5.1 | SAG0108_RS120640 | -
ATP:Deoxyguanosine 5-Phosphotransferase | ATP + Deoxyguanosine → ADP + dGMP + H+ | cytosol | 2.7.1.113 | (SAG0108_RS114175 and (WP_000909523.1 or SAG0108_RS114175)) or SAG0108_RS114175 | -
5-Nucleotidase (dGMP) | dGMP + H2O → Deoxyguanosine + phosphate | cytosol | 3.1.3.5, 3.1.3.89 | SAG0108_RS119360 | -
adenylate kinase (Inorganic triphosphate) | AMP + triphosphate(5-) ⇌ ADP + Diphosphate | cytosol | 2.7.4.3 | SAG0108_RS118375 or WP_001050420.1 | -
Ribonucleoside-Diphosphate Reductase (UDP) | Reduced thioredoxin + UDP → dUDP + H2O + Oxidized thioredoxin | cytosol | 1.17.4.1 | (SAG0108_RS119945 or SAG0108_RS115820) and (SAG0108_RS119955 or SAG0108_RS115815) and (SAG0108_RS114485 or SAG0108_RS119950) | -
ribonucleoside-triphosphate reductase (ATP) | ATP + Reduced thioredoxin → dATP + H2O + Oxidized thioredoxin | cytosol | 1.17.4.2 | SAG0108_RS117355 | -
ribonucleoside-triphosphate reductase (GTP) | GTP + Reduced thioredoxin → dGTP + H2O + Oxidized thioredoxin | cytosol | 1.17.4.2 | SAG0108_RS117355 | -
Thymidine Kinase (ATP:Thymidine) | ATP + Thymidine → ADP + dTMP + H+ | cytosol | 2.7.1.145, 2.7.1.21 | WP_000068112.1 or SAG0108_RS111810 | -
UMP Kinase | ATP + UMP ⇌ ADP + UDP | cytosol | 2.7.4.14, 2.7.4.22, 2.7.4.4 | (SAG0108_RS118375 or WP_001050420.1) or (SAG0108_RS118035 or gmk [WP_000003861.1]) | -
Adenylosuccinate Synthase | L-aspartate + GTP + IMP → N6-(1,2-Dicarboxyethyl)-AMP + GDP + 2 H+ + phosphate | cytosol | 6.3.4.4 | 1154832.3.1469.peg | -
ITPcytidine 5-phosphotransferase | Cytidine + ITP(3-) → CMP + H+ + IDP(3-) | cytosol | 2.7.4.14 | WP_001084717.1 or SAG0108_RS119630 | -
Nucleoside-Diphosphate Kinase (ATP:IDP) | ATP + IDP(3-) ⇌ ADP + ITP(3-) | cytosol | 2.7.4.6 | SAG0108_RS115430 or WP_000438314.1 | -
Deoxyadenosine Deaminase | 2-deoxyadenosine + H2O + H+ → Deoxyinosine + Ammonium | cytosol | 3.5.4.4 | WP_000189639.1 or SAG0108_RS120515 | -
Deoxyadenosine Kinase | ATP + 2-deoxyadenosine → ADP + dAMP(2-) + H+ | cytosol | 2.7.1.145, 2.7.1.74, 2.7.1.76 | (WP_000909523.1 or SAG0108_RS114175) and SAG0108_RS114175 | -
5-Nucleotidase (dAMP) | dAMP(2-) + H2O → 2-deoxyadenosine + phosphate | cytosol | 3.1.3.5, 3.1.3.89 | SAG0108_RS119360 | -
Guanylate Kinase (GMP:ATP) | ATP + GMP ⇌ ADP + GDP | cytosol | 2.7.4.8 | (gmk [WP_000003861.1] or SAG0108_RS118035) or (SAG0108_RS118035 or gmk [WP_000003861.1]) | -
GMP Reductase | GMP + 2 H+ + NADPH → IMP + NADP+ + Ammonium | cytosol | 1.7.1.7 | 1154832.3.1946.peg | -
IMP Dehydrogenase | H2O + IMP + NAD+ → H+ + NADH + Xanthosine 5-phosphate | cytosol | 1.1.1.205 | 1154832.3.2067_19.peg | -
GMP Synthase | ATP + L-glutamine + H2O + Xanthosine 5-phosphate → AMP + L-glutamate + GMP + 2 H+ + Diphosphate | cytosol | 6.3.5.2 | 1154832.3.748_17.peg | -
5-Nucleotidase (GMP) | GMP + H2O → Guanosine + phosphate | cytosol | 3.1.3.5 | SAG0108_RS119360 | -
5-Nucleotidase (XMP) | H2O + Xanthosine 5-phosphate → phosphate + xanthosine | cytosol | 3.1.3.5 | SAG0108_RS119360 | -

Genes: SAG0108_RS114480, WP_000033919.1, 1154832.3.588_17.peg, SAG0108_RS118375, WP_001050420.1, SAG0108_RS111895, WP_000149081.1, SAG0108_RS112580, WP_000930245.1, QOR44_RS07540, SAG0108_RS112780, 1154832.3.1469.peg, SAG0108_RS115035, WP_000514047.1, SAG0108_RS115125, SAG0108_RS115780, udk, WP_001084717.1, SAG0108_RS119630, WP_000189639.1, SAG0108_RS120515, WP_000909523.1, SAG0108_RS114175, SAG0108_RS118035, gmk, SAG0108_RS112935, WP_000715594.1, SAG0108_RS111810, WP_000068112.1, SAG0108_RS112320, SAG0108_RS112310, WP_001866071.1, WP_000173380.1, deoD, 1154832.3.1946.peg, 1154832.3.748_17.peg, 1154832.3.2067_19.peg, SAG0108_RS115430, WP_000438314.1, 1154832.3.1201_16.peg, SAG0108_RS119360, SAG0108_RS120640, SAG0108_RS119945, SAG0108_RS115820, SAG0108_RS119955, SAG0108_RS115815, SAG0108_RS114485, SAG0108_RS119950, SAG0108_RS117355, 1154832.3.406_20.peg